Nitrogen cycle - Thalassotalea sp. HSM 43
KEGG pathway tht01310
Organism: Thalassotalea sp. HSM 43 (Prokaryotes > Bacteria > other Gammaproteobacteria > Thalassotalea)
Projected from a reference pathway through KEGG orthologs, so not all of it need apply to this organism.
Class: Pathway map

Dissimilatory nitrate reduction, nitrate => ammonia (module M00530, complete in this genome):
1. Nitrate => Nitrite. Nitrite + Acceptor + H2O <=> Nitrate + Reduced acceptor (R00798, EC 1.7.99.-). Catalysed by assimilatory nitrate reductase catalytic subunit: E2K93_15255; nitrate reductase (cytochrome): napA (E2K93_04120); nitrate reductase (cytochrome), electron transfer subunit: E2K93_04125. Alternatively: 2 Ferrocytochrome + Nitrate <=> 2 Ferricytochrome + Nitrite + H2O (R03071, EC 1.9.6.1). Catalysed by nitrate reductase (cytochrome): napA.
2. Nitrite => Ammonia. Ammonia + 3 NAD+ + 2 H2O <=> Nitrite + 3 NADH + 3 H+ (R00787, EC 1.7.1.15). Catalysed by nitrite reductase (NADH) large subunit: nirB (E2K93_15245); nitrite reductase (NADH) small subunit: nirD (E2K93_15250). Alternatively: Ammonia + 2 H2O + 6 Ferricytochrome c <=> Nitrite + 6 Ferrocytochrome c + 6 H+ (R05712, EC 1.7.2.2). Catalysed by nitrite reductase (cytochrome c-552): E2K93_10000.

Further reactions:
Nitrous oxide => Nitrogen. Nitrogen + 2 Ferricytochrome c + H2O <=> Nitrous oxide + 2 Ferrocytochrome c + 2 H+ (R02804, EC 1.7.2.4). Catalysed by nitrous-oxide reductase: E2K93_01825.

Modules complete in this genome:
Dissimilatory nitrate reduction, nitrate => ammonia (M00530)
